One subsystem of 1929999.0 (lanl/friendlyNets), a genome-scale metabolic model of Bacteroides sp. Phil13: 17 reactions and 20 genes.
The model file names no subsystems; reactions are grouped by the subsystem or pathway that their identifiers have in BiGG, VMH, KEGG or MetaCyc, so a group may be only a fragment of its pathway.

1. CDPglucose 4,6-hydro-lyase, EC 4.2.1.45
   CDP-glucose => CDP-4-dehydro-6-deoxy-D-glucose + H2O  (cytosol)
   Genes: WP_122143147.1

2. N-Acetylneuraminate pyruvate-lyase (N-acetyl-D-mannosamine-forming), EC 2.7.1.59, 4.1.3.3, 4.2.1.66
   Neu5Ac <=> N-Acetyl-D-mannosamine + Pyruvate  (cytosol)
   Genes: WP_122142360.1 or WP_122142730.1

3. N-acetyl-D-glucosamine 2-epimerase, EC 2.7.1.59, 5.1.3.8
   N-Acetyl-D-glucosamine <=> N-Acetyl-D-mannosamine  (cytosol)
   Genes: WP_005776495.1

4. CTP:N-acetylneuraminate cytidylyltransferase, EC 2.7.7.43
   CTP + Neu5Ac => CMP-N-acetylneuraminate + PPi + H+  (cytosol)
   Genes: WP_122142968.1

5. N-acetylmuramate 6-phosphate hydro-lyase (N-acetyl-D-glucosamine 6-phosphate forming), EC 4.2.1.126
   MurNAc 6-phosphate + H2O <=> D-Lactate + H+ + N-Acetyl-D-glucosamine 6-phosphate  (cytosol)
   Genes: WP_005811927.1

6. N-Acetyl-D-glucosamine-6-phosphate amidohydrolase, EC 3.5.1.25
   N-Acetyl-D-glucosamine 6-phosphate + H2O <=> D-Glucosamine phosphate + Acetate  (cytosol)
   Genes: WP_005780176.1 or WP_122143553.1

7. D-glucosamine-6-phosphate aminohydrolase (ketol isomerizing), EC 3.5.99.6
   H2O + D-Glucosamine phosphate => NH3 + D-fructose-6-phosphate  (cytosol)
   Genes: WP_005780179.1 or WP_005775719.1

8. D-Glucosamine 1-phosphate 1,6-phosphomutase, EC 5.4.2.10
   D-Glucosamine1-phosphate <=> D-Glucosamine phosphate  (cytosol)
   Genes: WP_005808542.1

9. N-Acetyl-D-glucosamine 1-phosphate 1,6-phosphomutase, EC 5.4.2.3
   N-Acetyl-D-glucosamine 6-phosphate => N-Acetyl-D-glucosamine1-phosphate  (cytosol)

10. UTP:N-acetyl-alpha-D-glucosamine-1-phosphate uridylyltransferase, EC 2.7.7.23
   UTP + N-Acetyl-D-glucosamine1-phosphate => PPi + UDP-N-acetylglucosamine  (cytosol)

11. UDP-N-acetyl-D-glucosamine 2-epimerase, EC 3.2.1.183, 5.1.3.14
   H2O + UDP-N-acetylglucosamine => UDP + N-Acetyl-D-mannosamine  (cytosol)
   Genes: WP_181996292.1 or WP_122142336.1

12. UDP-N-acetyl-D-glucosamine 2-epimerase, EC 5.1.3.14
   UDP-N-acetylglucosamine <=> UDP-N-acetyl-D-mannosamine  (cytosol)
   Genes: WP_181996292.1 or WP_122142336.1

13. UDP-N-acetyl-D-mannosamine:NAD+ 1-oxidoreductase, EC 1.1.1.-, 1.1.1.336
   H2O + 2 NAD + UDP-N-acetyl-D-mannosamine <=> UDP-N-acetyl-D-mannosaminouronate + 2 NADH + 3 H+  (cytosol)
   Genes: WP_122142337.1

14. Phosphoenolpyruvate:UDP-N-acetyl-D-glucosamine 1-carboxyvinyl-transferase, EC 2.5.1.7
   UDP-N-acetylglucosamine + Phosphoenolpyruvate => Phosphate + UDP-N-acetylglucosamine enolpyruvate  (cytosol)
   Genes: WP_005808243.1

15. UDP-N-acetylmuramate:NADP+ oxidoreductase, EC 1.1.1.158, 1.3.1.98
   NADP + UDP-MurNAc <=> UDP-N-acetylglucosamine enolpyruvate + NADPH + H+  (cytosol)
   Genes: WP_032530492.1

16. UDP-N-acetyl-D-glucosamine:NAD+ 6-oxidoreductase, EC 1.1.1.136
   H2O + 2 NAD + UDP-N-acetylglucosamine <=> UDP-N-acetyl-D-glucosaminouronate + 2 NADH + 3 H+  (cytosol)
   Genes: WP_181996434.1 or WP_032543284.1 or WP_122143700.1

17. chitobiose N-acetylglucosaminohydrolase, EC 3.2.1.52
   Chitobiose + H2O => 2 N-Acetyl-D-glucosamine  (cytosol)
   Genes: WP_122143370.1

Genes: WP_122143147.1, WP_122142360.1, WP_122142730.1, WP_122142968.1, WP_181996292.1, WP_122142336.1, WP_005780176.1, WP_122143553.1, WP_005811927.1, WP_122142337.1, WP_005780179.1, WP_005775719.1, WP_032530492.1, WP_005808243.1, WP_122143370.1, WP_181996434.1, WP_032543284.1, WP_122143700.1, WP_005776495.1, WP_005808542.1

Subsystem: Amino sugar and nucleotide sugar metabolism